SRR9274807.asm1 (Gibbons-Lab/2021_microbiome_course_data), a genome-scale metabolic model of an organism or community that the file does not name: subsystems with one or two reactions
The model file names no subsystems; reactions are grouped by the subsystem or pathway that their identifiers have in BiGG, VMH, KEGG or MetaCyc, so a group may be only a fragment of its pathway.

1 2 Propanediol Catabolism
1. R Propane 1 2 diol dehydratase
   (R)-Propane-1,2-diol => H2O + Propanal  (cytosol)

Pantothenate and CoA biosynthesis
1. 2-dehydropantoate formaldehyde-lyase (3-methyl-2-oxobutanoate-forming), EC 2.1.2.11, 4.1.2.12
   2-Dehydropantoate <=> 3-Methyl-2-oxobutanoate + Formaldehyde  (cytosol)

Ubiquinone and other terpenoid-quinone biosynthesis
1. 2 succinyl 6 hydroxy 2 4 cyclohexadiene 1 carboxylate synthase, EC 2.2.1.9, 2.5.1.64, 4.1.1.71, 4.1.3.-, 4.2.99.20
   2-Oxoglutarate + H+ + Isochorismate <=> 2-Succinyl-6-hydroxy-2,4-cyclohexadiene-1-carboxylate + CO2 + Pyruvate  (cytosol)
2. R05611
   All-trans-Heptaprenyl diphosphate + Isopentenyl diphosphate => All-trans-Octaprenyl diphosphate + Diphosphate  (cytosol)

Urea cycle and metabolism of amino groups
1. 4-Aminobutyraldehyde:NAD+ oxidoreductase, EC 1.2.1.3
   4-Aminobutanal + H2O + NADP+ <=> 4-Aminobutanoate + 2 H+ + NADPH  (cytosol)
   Genes: k141_8_131

Aromatic Acid Breakdown
1. Aldehyde dehydrogenase  4 hydroxyphenylacetaldehyde  NAD, EC 1.2.1.53
   4-Hydroxyphenylacetaldehyde + H2O + NAD+ <=> 4-Hydroxyphenylacetate + 2 H+ + NADH  (cytosol)
   Genes: k141_8_131

Aminosugars metabolism
1. Phosphoacetylglucosamine mutase, EC 5.4.2.3
   N-Acetyl-D-glucosamine 6-phosphate <=> N-Acetyl-D-glucosamine 1-phosphate  (cytosol)
   Genes: k141_57_17

Selenoamino acid metabolism
1. O3-Acetyl-L-serine acetate-lyase (adding hydrogen sulfide), cytosol, EC 2.5.1.47
   O-Acetyl-L-serine + Selenide => Acetate + Selenocysteine  (cytosol)
   Genes: k141_8_163
2. Selenocysteine lyase (nadph)
   NADPH + Selenocysteine => L-Alanine + NADP+ + Selenide  (cytosol)
   Genes: k141_48_101

Alternate Carbon, Butanediol Metabolism
1. Acetoin dehydrogenase
   R Acetoin + CoA + NAD+ => Acetaldehyde + Acetyl-CoA + H+ + NADH  (cytosol)
   Genes: k141_35_23

Pyruvate Met
1. Acylphosphatase (2), EC 3.6.1.7
   Acetyl phosphate + H2O => Acetate + H+ + Phosphate  (cytosol)
   Genes: k141_28_48

Lysine biosynthesis
1. E N-acetyl-L,L-diaminopimelate aminotransferase, EC 2.6.1.-
   L-Glutamate + N-Acetyl-L-2-amino-6-oxopimelate <=> 2-Oxoglutarate + N6-Acetyl-LL-2,6-diaminoheptanedioate  (cytosol)
   Genes: k141_8_68
2. N-acetyl-L,L-diaminopimelate deacetylase, EC 3.5.1.47
   H2O + N6-Acetyl-LL-2,6-diaminoheptanedioate <=> LL-2,6-Diaminoheptanedioate + Acetate  (cytosol)
   Genes: k141_48_10

aminophosphonate metabolism
1. 2 aminoethylphosphonate pyruvate transaminase, EC 2.6.1.37
   2-Aminoethylphosphonate + Pyruvate => Phosphonoacetaldehyde + L-Alanine + H+  (cytosol)

Coenzymes and prosthetic groups
1. 4 amino 5 hydroxymethyl 2 methylpyrimidine synthetase
   5-amino-1-(5-phospho-D-ribosyl)imidazole + H2O => 4-Amino-5-hydroxymethyl-2-methylpyrimidine + Glycolaldehyde + 0.5 O2 + Phosphate  (cytosol)
   Genes: k141_13_16

Amino acid metabolism: Cysteine and Methionine metabolism
1. O-aceytlhomoserine thiol lyase
   O Acetyl L homoserine + Hydrogen sulfide => Acetate + L-Homocysteine + H+  (cytosol)
   Genes: k141_48_32

IMP Biosynthesis
1. Phosphoribosylaminoimidazole carboxylase, EC 4.1.1.21
   5-amino-1-(5-phospho-D-ribosyl)imidazole + CO2 <=> 5-amino-1-(5-phospho-D-ribosyl)imidazole-4-carboxylate + H+  (cytosol)
   Genes: k141_8_136 or k141_8_137 or (k141_8_136 and k141_8_137)

Stickland Reaction
1. Branched-chain-amino-acid transaminase
   (S)-3-Methyl-2-oxopentanoate + L-Glutamate <=> 2-Oxoglutarate + L-Isoleucine  (cytosol)
   Genes: k141_48_118
2. D-alanine transaminase, EC 2.6.1.21
   2-Oxoglutarate + D-Alanine <=> D-Glutamate + Pyruvate  (cytosol)
   Genes: k141_11_15

Glycerolipid metabolism
1. Alcohol dehydrogenase  glycerol  NADP, EC 1.1.1.2, 1.1.1.21, 1.1.1.372, 1.1.1.72
   D-Glyceraldehyde + H+ + NADPH <=> Glycerol + NADP+  (cytosol)
   Genes: k141_17_118 or k141_17_24 or k141_28_50 or k141_38_2 or k141_45_18 or k141_8_119
2. D-Glyceraldehyde dehydrogenase, EC 1.2.1.3
   D-Glyceraldehyde + H2O + NAD+ => (R)-Glycerate + 2 H+ + NADH  (cytosol)
   Genes: k141_8_131

Lysine degradation
1. ALDH_1
   H2O + (S)-Methylmalonate semialdehyde + NAD+ <=> 2 H+ + Methylmalonate + NADH  (cytosol)
2. GCDH
   Glutaryl-CoA mitochondria <=> Crotonoyl-CoA + CO2 + H+  (cytosol)

Other Amino Acid Metabolism
1. Amidase, EC 3.5.1.4
   Acetamide + H2O => Acetate + Ammonium  (cytosol)
   Genes: k141_44_18
2. Choline dehydrogenase, EC 1.1.1.1
   Choline + NAD+ => Betaine aldehyde + H+ + NADH  (cytosol)
   Genes: k141_17_118 or k141_17_24

Phenylalanine, tyrosine and tryptophan biosynthesis
1. Anthranilate synthase 2, EC 4.1.3.27
   Chorismate + Ammonium => Anthranilate + H2O + H+ + Pyruvate  (cytosol)
   Genes: k141_51_20 or k141_5_15 or (k141_51_20 and k141_5_15)

beta-Alanine metabolism
1. B alanine pyruvate aminotransferase, EC 2.6.1.18
   Beta-Alanine + Pyruvate <=> L-Alanine + Malonate semialdehyde  (cytosol)
   Genes: k141_52_27

Cofactor and Prosthetic Group Biosynthesis, Pantothenate and CoA Biosynthesis
1. ATP:pantetheine-4'-phosphate adenylyltransferase, EC 2.7.7.3
   ATP + H+ + Pantetheine 4'-phosphate => Dephospho-CoA + Diphosphate  (cytosol)
   Genes: k141_30_18

Cell Envelope Biosynthesis, Cellulose Metabolism
1. Beta glucosidase  periplasmic
   Cellobiose + H2O => 2 D-Glucose  (periplasm)
   Genes: k141_20_5

Other function
1. Choline dehydrogenase  FAD dependent, EC 1.1.99.1
   Choline + FAD => Betaine aldehyde + FADH2  (cytosol)
   Genes: k141_24_7

Carbon metabolism
1. MNXR26399
   Carbon monoxide + 2 Oxidized ferredoxin + H2O <=> CO2 + 2 Reduced ferredoxin + 2 H+  (cytosol)

Membrane bioenergetics
1. Menaquinol oxidase  71 protons
   2 H+ [cytosol] + Menaquinol 7 [cytosol] + 0.5 O2 [cytosol] => H2O [cytosol] + 2 H+ [extracellular space] + Menaquinone 7 [cytosol]
   Genes: k141_42_2
2. FMN reductase  NADPH dependent
   FMN C17H19N4O9P + H+ + NADPH => Flavin mononucleotide reduced C17H21N4O9P + NADP+  (cytosol)

Alternate Carbon and Nitrogen source, Ectoine Metabolism
1. DABA aminotransferase
   L-2,4-Diaminobutanoate + 2-Oxoglutarate + H+ <=> L-Aspartate 4-semialdehyde + L-Glutamate  (cytosol)
   Genes: k141_52_27

One carbon pool by folate
1. Dihydrofolate reductase (NAD+), EC 1.5.1.3
   7,8-Dihydrofolate + H+ + NADH => NAD+ + 5,6,7,8-Tetrahydrofolate  (cytosol)
   Genes: k141_17_109
2. Glycine cleavage complex, EC 2.1.2.10
   S Aminomethyldihydrolipoylprotein CH6NS2X + 5,6,7,8-Tetrahydrofolate => Dihydrolipolprotein H2S2X + 5,10-Methylenetetrahydrofolate + Ammonium  (cytosol)

Alternate Carbon, Ascorbate and Aldarate Metabolism
1. 2 5 diketo D gluconate reductase
   2,5-diketo-D-gluconate + H+ + NADPH => 2-Dehydro-D-gluconate + NADP+  (cytosol)
   Genes: k141_45_18

Alternate Carbon and Nitrogen source, D Amino acids Metabolism
1. Methionine racemase
   L-Methionine <=> D-Methionine  (cytosol)

Pyrimidine catabolism
1. Dihydrouracil dehydrogenase (NADP), EC 1.3.1.2
   5,6-dihydrouracil + NADP+ <=> H+ + NADPH + Uracil  (cytosol)
   Genes: k141_26_4 or (k141_23_14 and k141_26_4)

Methionine Salvage
1. Enolase-phosphatase E1, EC 3.1.3.77
   2,3-diketo-5-methylthio-1-phosphopentane + H2O => 1,2-Dihydroxy-5-(methylthio)pent-1-en-3-one + Phosphate  (cytosol)

Energy Production and Conversion
1. FADH2 dehydrogenase (menaquinone 7 as acceptor)
   FADH2 + Menaquinone 7 => FAD + Menaquinol 7  (cytosol)
2. Glyceraldehyde-3-phosphate dehydrogenase
   Glyceraldehyde 3-phosphate + NAD+ + Phosphate => 3-Phospho-D-glyceroyl phosphate + NADH + H+  (cytosol)
   Genes: k141_68_24

Cholesterol metabolism
1. Farnesyltranstransferase, EC 2.5.1.29
   Farnesyl diphosphate + Isopentenyl diphosphate => Geranylgeranyl diphosphate + Diphosphate  (cytosol)
   Genes: k141_11_20 or k141_13_29
2. Hydroxymethylglutaryl CoA synthase, EC 2.3.3.10
   Acetoacetyl-CoA + Acetyl-CoA + H2O => CoA + H+ + Hydroxymethylglutaryl CoA  (cytosol)

Glucan Metabolism
1. Glucan hydrolysis by beta-1,4- and beta-1,3 glucosidase
   Beta-1,3/1,4-glucan (Barley, n=4, Glc beta1->3,4 Glc) + 3 H2O => 4 D-Glucose  (cytosol)
   Genes: k141_20_5 or k141_24_20
2. Glucan hydrolysis by beta-1,4- and beta-1,3 glucosidase
   Beta-1,3/1,4-glucan (Barley, n=6, Glc beta1->3,4 Glc) + 5 H2O => 6 D-Glucose  (cytosol)
   Genes: k141_20_5 or k141_24_20

Glutathione metabolism
1. Glutathione peridoxase, EC 1.11.1.9
   2 Reduced glutathione + Hydrogen peroxide => Oxidized glutathione + 2 H2O  (cytosol)
   Genes: k141_52_34

Hydrogen production
1. Bidirectional [NiFe] Hydrogenase, EC 1.12.1.3, 1.12.1.5
   H+ + NADPH <=> Hydrogen + NADP+  (cytosol)

Lipids
1. 3 hydroxyacyl CoA dehydrogenase
   3-Hydroxy-2-methylpropanoate + NAD+ => H+ + S Methylmalonate semialdehyde + NADH  (cytosol)
2. B-ketoacyl synthetase (n-C14:0), EC 2.3.1.41
   Acetyl-CoA + 17 H+ + 6 Malonyl CoA + 12 NADPH => 6 CO2 + 7 CoA + 5 H2O + 12 NADP+ + Tetradecanoate (n-C14:0)  (cytosol)
   Genes: k141_65_27

Phenylacetyl-CoA pathway
1. 3-hydroxyadipyl-CoA dehydrogenase
   (3S)-3-Hydroxyadipyl-CoA => Hydrogen + 3-Oxoadipyl-CoA  (cytosol)
   Genes: k141_13_72

Sulfite metabolism
1. 3-Mercaptopyruvate:Cyanide Sulfurtransferase
   Mercaptopyruvate + Sulfite => Pyruvate + Thiosulfate  (cytosol)

Citrate cycle (TCA cycle)
1. Isocitrate dehydrogenase (NAD), EC 1.1.1.286, 1.1.1.41
   Isocitrate + NAD+ <=> 2-Oxoglutarate + CO2 + NADH  (cytosol)
   Genes: k141_57_51

Fatty acid elongation
1. B-ketoacyl synthetase (palmitate, n-C16:0), EC 2.3.1.41, 2.3.1.85
   Acetyl-CoA + 20 H+ + 7 Malonyl CoA + 14 NADPH => 7 CO2 + 8 CoA + 6 H2O + Hexadecanoate (n-C16:0) + 14 NADP+  (cytosol)
   Genes: k141_65_27

L-alpha-aminoadipic acid (L-AAA) biosynthesis
1. R00457
   2-Oxoglutarate + L-Lysine <=> L 2 Aminoadipate 6 semialdehyde + L-Glutamate  (cytosol)

Laminarine Metabolism
1. Laminaribiase
   H2O + Laminaribiose => 2 D-Glucose  (cytosol)
   Genes: k141_20_5 or k141_24_20

Mannan Metabolism
1. Mannase
   H2O + Mannotriose (beta-1,4) => D-Mannose + Mannobiose (beta-1,4)  (cytosol)
2. Mannase
   H2O + Mannobiose (beta-1,4) => 2 D-Mannose  (cytosol)

Alternate Carbon
1. Manose epimerase
   D-Mannose <=> D-Glucose  (cytosol)
   Genes: k141_68_52

Terpenoid backbone biosynthesis
1. MECDPDH4E
   2-C-methyl-D-erythritol 2,4-cyclodiphosphate + Reduced ferredoxin + H+ <=> Oxidized ferredoxin + 1-hydroxy-2-methyl-2-(E)-butenyl 4-diphosphate + H2O  (cytosol)
   Genes: k141_13_32
2. 2C-methyl-D-erythritol 2,4 cyclodiphosphate dehydratase
   2-C-methyl-D-erythritol 2,4-cyclodiphosphate + NADPH => 1-hydroxy-2-methyl-2-(E)-butenyl 4-diphosphate + H2O + NADP+  (cytosol)
   Genes: k141_13_32

Inositol phosphate metabolism
1. 1D-myo-inositol-3-phosphate lyase (isomerizing), EC 5.5.1.4
   D-Glucose 6-phosphate <=> 1D-myo-Inositol 3-phosphate  (cytosol)
2. 1D-myo-Inositol 3-phosphate phosphohydrolase, EC 3.1.3.25
   H2O + 1D-myo-Inositol 3-phosphate => Myo-Inositol + Phosphate  (cytosol)
   Genes: k141_67_38

Propanoate metabolism
1. (S)-Methylmalonate semialdehyde:NAD+ oxidoreductase (CoA-propanoylating), EC 1.2.1.27
   CoA + (S)-Methylmalonate semialdehyde + NAD+ => CO2 + NADH + Propanoyl-CoA  (cytosol)
2. Propionyl-CoA carboxylase, EC 6.4.1.3
   ATP + Bicarbonate + Propanoyl-CoA => ADP + H+ + (S)-Methylmalonyl-CoA + Phosphate  (cytosol)
   Genes: k141_42_12 or (k141_42_12 and k141_42_13)

Sulfur metabolism
1. Metanesulfonate reductase  NADPH2, EC 1.8.2.2
   Methanethiol + 3 H2O + 3 NADP+ <=> 4 H+ + Methanesulfonate + 3 NADPH  (cytosol)
2. PAPSSH, EC 3.6.2.2
   2 H+ + Adenosine 3',5'-bisphosphate + Sulfate <=> H2O + 3'-Phosphoadenylyl sulfate  (cytosol)

Channel-type facilitator
1. Nitrite transport, extracellular
   Nitrite [cytosol] <=> Nitrite [extracellular space]
2. Cation Diffusion Facilitator (Cdf) Tcdb:2.A.4.2.3
   Zinc [extracellular space] => Zinc [cytosol]
   Genes: k141_31_7

Other
1. Ammomnium proton dissociation
   H+ + Ammonia <=> Ammonium  (cytosol)
   Genes: none (spontaneous)

NO3 transport
1. Nitrate transport, extracellular
   Nitrate [extracellular space] <=> Nitrate [cytosol]

Biomass and maintenance functions
1. Nucleoside-triphosphatase (ATP), EC 3.6.1.15, 3.6.1.3, 3.6.1.5, 3.6.1.8, 3.6.3.1, 3.6.3.10, 3.6.3.11, 3.6.3.12, 3.6.3.14, 3.6.3.15, 3.6.3.16, 3.6.3.17, 3.6.3.18, 3.6.3.19, 3.6.3.2, 3.6.3.20, 3.6.3.21, 3.6.3.22, 3.6.3.23, 3.6.3.24, 3.6.3.25, 3.6.3.26, 3.6.3.27, 3.6.3.28, 3.6.3.29, 3.6.3.3, 3.6.3.30, 3.6.3.31, 3.6.3.32, 3.6.3.33, 3.6.3.34, 3.6.3.35, 3.6.3.36, 3.6.3.37, 3.6.3.38, 3.6.3.39, 3.6.3.4, 3.6.3.40, 3.6.3.41, 3.6.3.42, 3.6.3.43, 3.6.3.44, 3.6.3.46, 3.6.3.47, 3.6.3.48, 3.6.3.49, 3.6.3.5, 3.6.3.50, 3.6.3.51, 3.6.3.52, 3.6.3.53, 3.6.3.54, 3.6.3.6, 3.6.3.7, 3.6.3.8, 3.6.3.9, 3.6.4.1, 3.6.4.10, 3.6.4.11, 3.6.4.12, 3.6.4.13, 3.6.4.2, 3.6.4.3, 3.6.4.4, 3.6.4.5, 3.6.4.6, 3.6.4.7, 3.6.4.8, 3.6.4.9
   ATP + H2O => ADP + H+ + Phosphate  (cytosol)
   Genes: k141_65_20
2. ATP maintenance requirement, EC 3.6.1.15, 3.6.1.3, 3.6.1.5
   ATP + H2O => ADP + H+ + Phosphate  (cytosol)

Nitrite metabolism
1. NTRARz
   Nitrate + Reduced thioredoxin => H2O + Nitrite + Oxidized thioredoxin  (cytosol)
   Genes: k141_52_34

ORN transport
1. Ornithine transport via ABC system, EC 3.6.3.21
   ATP [cytosol] + H2O [cytosol] + Ornithine [extracellular space] => ADP [cytosol] + H+ [cytosol] + Ornithine [cytosol] + Phosphate [cytosol]
   Genes: k141_13_51

TCA cycle
1. Pyruvate carboxylase, EC 6.4.1.1
   ATP + Bicarbonate + Pyruvate => ADP + H+ + Oxaloacetate + Phosphate  (cytosol)
   Genes: k141_42_13
2. Pyruvate dehydrogenase (dihydrolipoamide dehydrogenase) reversible, EC 1.8.1.4
   Dihydrolipoamide + NAD+ => H+ + Lipoamide + NADH  (cytosol)
   Genes: k141_17_72 or k141_8_81

Glycolysis
1. PDH2
   CoA + FMN C17H19N4O9P + H+ + Pyruvate => Acetyl-CoA + CO2 + Reduced FMN  (cytosol)

Gluconeogenesis
1. Pyruvate dehydrogenase (lipoamide), EC 1.2.4.1
   H+ + Lipoamide + Pyruvate => S-Acetyldihydrolipoamide + CO2  (cytosol)
   Genes: k141_17_72
2. Pyruvate dehydrogenase (dihydrolipoamide) reversible, EC 2.3.1.12, 2.3.1.168
   S-Acetyldihydrolipoamide + CoA <=> Acetyl-CoA + Dihydrolipoamide  (cytosol)

Vitamin B6 metabolism
1. Pyridoxamine-pyruvic transaminase
   Pyridoxamine + Pyruvate <=> L-Alanine + Pyridoxal  (cytosol)
2. Pyridoxine:NADP+ 4-oxidoreductase, EC 1.1.1.65
   H+ + NADPH + Pyridoxal => NADP+ + Pyridoxine  (cytosol)
   Genes: k141_30_20

Phenylalanine metabolism
1. Phenethylamine oxidase, EC 1.4.3.21, 1.4.3.22, 1.4.3.4, 1.4.3.6
   H2O + O2 + Phenethylamine => Hydrogen peroxide + Ammonium + Phenylacetaldehyde  (cytosol)

Pyruvate metabolism/TCA Reactions
1. Phosphoenolpyruvate carboxylase
   Bicarbonate + Phosphoenolpyruvate => Oxaloacetate + Phosphate  (cytosol)
   Genes: k141_6_10

Phosphonate and phosphate metabolism
1. PHHL2
   Phosphonoacetaldehyde + H2O + H+ + NAD+ => NADH + Phosphonoacetate  (cytosol)
   Genes: k141_8_131
2. PHHL
   H2O + Phosphonoacetate <=> Acetate + 3 H+ + Phosphate  (cytosol)

Calvin cycle/Pentose phosphate pathway
1. Phosphoketolase (fructose-6-phosphate utilizing)
   D-Fructose 6-phosphate + Phosphate => Acetyl phosphate + D-Erythrose 4-phosphate + H2O  (cytosol)
   Genes: k141_48_4

Inorganic polyphosphates metabolism
1. Polyphosphate utilization  GDP dependent
   47 GDP + Polyphosphate 50 => 47 GTP + Inorganic triphosphate  (cytosol)
   Genes: k141_29_19
2. Polyphosphate kinase  PolyP synthesis
   47 ATP + Inorganic triphosphate <=> 47 ADP + Polyphosphate 50  (cytosol)
   Genes: k141_29_19

Translation
1. Pseudouridylate synthase
   Alpha-D-Ribose 5-phosphate + Uracil => H2O + Pseudouridine 5 phosphate  (cytosol)
   Genes: k141_13_7 or k141_57_4

Raffinose Metabolism
1. Raffinose hydrolyzing enzyme, EC 3.2.1.26
   H2O + Raffinose => D-Fructose + Melibiose  (cytosol)
   Genes: k141_13_25

Alternate Carbon source
1. Raffinose hydrolase, EC 3.2.1.26
   H2O + Raffinose => D-Fructose + Melibiose  (periplasm)
   Genes: k141_13_25

Oxidoreduction of electron transfer metabolites
1. Succinyl-coA reductase (NADPH), EC 1.2.1.76
   H+ + NADPH + Succinyl-CoA <=> CoA + NADP+ + Succinic semialdehyde  (cytosol)
   Genes: k141_17_24

Thiamin Biosynthesis
1. THZSN
   L-Cysteine + 1-deoxy-D-xylulose + L-Tyrosine => 4-Hydroxy-benzyl alcohol + 4-Methyl-5-(2-hydroxyethyl)-thiazole + CO2 + H2O + 2 H+ + Ammonium + Pyruvate  (cytosol)
   Genes: k141_8_61

Aminosugar metabolism
1. UDP-N-acetyl-D-glucosamine 2-epimerase (Hydrolysis), EC 3.2.1.183, 5.1.3.14, 5.1.3.7
   H2O + UDP-N-acetyl-D-glucosamine <=> N-Acetyl-D-mannosamine + H+ + UDP  (cytosol)
   Genes: k141_30_73 or k141_45_38
2. UDP-N-acetylglucosamine 4-epimerase, EC 5.1.3.2, 5.1.3.7
   UDP-N-acetyl-D-glucosamine <=> UDP-N-acetyl-D-galactosamine  (cytosol)
   Genes: k141_17_88 or k141_30_73

Peptidoglycan Metabolism
1. UDP-N-acetylglucosamine-N-acetylmuramyl-(pentapeptide)pyrophosphoryl-undecaprenol N-acetylglucosamine transferase, EC 2.4.1.227
   Undecaprenyl-diphospho-N-acetylmuramoyl-L-alanyl-gamma-D-glutamyl-L-lysyl-D-alanyl-D-alanine + UDP-N-acetyl-D-glucosamine => H+ + Undecaprenyl-diphospho-N-acetylmuramoyl-(N-acetylglucosamine)-L-alanyl-gamma-D-glutamyl-L-lysyl-D-alanyl-D-alanine + UDP  (cytosol)
   Genes: k141_28_18